allWorkspace (diCenzo-Lab/011_2023_Soybean_FBA): Transport (part 1 of 4)
Organism: an organism or community that the file does not name
680 reactions and 10 genes.
The model file names no subsystems; reactions are grouped by the subsystem or pathway that their identifiers have in BiGG, VMH, KEGG or MetaCyc, so a group may be only a fragment of its pathway.

reaction | equation | compartment | EC | gene rule | PMID
Leave_2KG-2K-ADIPATE_mc: Leave R 2KG-2K-ADIPATE mc | Leave_2-KETOGLUTARATE [mitochondrion] + Leave_2K-ADIPATE [cytosol] <=> Leave_2-KETOGLUTARATE [cytosol] + Leave_2K-ADIPATE [mitochondrion] | several | - | - | -
Leave_2KG_MAL_mc: Leave R 2KG MAL mc | Leave_2-KETOGLUTARATE [mitochondrion] + Leave_MAL [cytosol] <=> Leave_2-KETOGLUTARATE [cytosol] + Leave_MAL [mitochondrion] | several | - | - | -
Leave_2KG_MAL_pc: Leave R 2KG MAL pc | Leave_2-KETOGLUTARATE [compartment p] + Leave_MAL [cytosol] <=> Leave_2-KETOGLUTARATE [cytosol] + Leave_MAL [compartment p] | several | - | - | -
Leave_2KG_SUC_mc: Leave R 2KG SUC mc | Leave_2-KETOGLUTARATE [mitochondrion] + Leave_SUC [cytosol] <=> Leave_2-KETOGLUTARATE [cytosol] + Leave_SUC [mitochondrion] | several | - | - | -
Leave_OAA_SUC_mc: Leave R OAA SUC mc | Leave OXALACETIC ACID [mitochondrion] + Leave_SUC [cytosol] <=> Leave OXALACETIC ACID [cytosol] + Leave_SUC [mitochondrion] | several | - | - | -
Leave_SUC_Pi_mc: Leave R SUC Pi mc | Leave_Pi [cytosol] + Leave_SUC [mitochondrion] <=> Leave_Pi [mitochondrion] + Leave_SUC [cytosol] | several | - | - | -
Leave_Pi_H+_mc: Leave R Pi H+ mc | 0.25 Leave_ATP [cytosol] + Leave_Pi [mitochondrion] => 0.25 Leave_ADP [cytosol] + 0.25 Leave_PROTON [cytosol] + 1.25 Leave_Pi [cytosol] | several | - | - | -
Leave_MAL_ACONITATE_mc: Leave R MAL ACONITATE mc | Leave_CIS-ACONITATE [cytosol] + Leave_MAL [mitochondrion] + Leave_PROTON [cytosol] <=> Leave_CIS-ACONITATE [mitochondrion] + Leave_MAL [cytosol] + Leave_PROTON [mitochondrion] | several | - | - | -
Leave_MAL_ISOCITRATE_mc: Leave R MAL ISOCITRATE mc | Leave_MAL [mitochondrion] + Leave_PROTON [cytosol] + Leave_THREO-DS-ISO-CITRATE [cytosol] <=> Leave_MAL [cytosol] + Leave_PROTON [mitochondrion] + Leave_THREO-DS-ISO-CITRATE [mitochondrion] | several | - | - | -
Leave_OAA_ACONITATE_mc: Leave R OAA ACONITATE mc | Leave_CIS-ACONITATE [cytosol] + Leave OXALACETIC ACID [mitochondrion] + Leave_PROTON [cytosol] <=> Leave_CIS-ACONITATE [mitochondrion] + Leave OXALACETIC ACID [cytosol] + Leave_PROTON [mitochondrion] | several | - | - | -
Leave_OAA_CIT_mc: Leave R OAA CIT mc | Leave_CIT [cytosol] + Leave OXALACETIC ACID [mitochondrion] + Leave_PROTON [cytosol] <=> Leave_CIT [mitochondrion] + Leave OXALACETIC ACID [cytosol] + Leave_PROTON [mitochondrion] | several | - | - | -
Leave_PROTON_mc: Leave R PROTON mc | 0.25 Leave_ATP [cytosol] + Leave_PROTON [mitochondrion] => 0.25 Leave_ADP [cytosol] + 1.25 Leave_PROTON [cytosol] + 0.25 Leave_Pi [cytosol] | several | - | - | -
Leave_Pi_H+_pc: Leave R Pi H+ pc | Leave_PROTON [compartment p] + Leave_Pi [compartment p] <=> Leave_PROTON [cytosol] + Leave_Pi [cytosol] | several | - | - | -
Leave_PROTON_cm: Leave R PROTON cm | 0.25 Leave_ATP [cytosol] + 0.75 Leave_PROTON [cytosol] => 0.25 Leave_ADP [cytosol] + Leave_PROTON [mitochondrion] + 0.25 Leave_Pi [cytosol] | several | - | - | -
Leave_ATP_ADP_Pi_pc: Leave R ATP ADP Pi pc | Leave_ADP [cytosol] + Leave_ATP [compartment p] + Leave_Pi [cytosol] <=> Leave_ADP [compartment p] + Leave_ATP [cytosol] + Leave_Pi [compartment p] | several | - | - | -
Leave_AMP_ATP_xc: Leave R AMP ATP xc | Leave_AMP [compartment x] + Leave_ATP [cytosol] <=> Leave_AMP [cytosol] + Leave_ATP [compartment x] | several | - | - | -
Leave_ATP_AMP_mc: Leave R ATP AMP mc | Leave_AMP [cytosol] + Leave_ATP [mitochondrion] <=> Leave_AMP [mitochondrion] + Leave_ATP [cytosol] | several | - | - | -
Leave_ARACHIDIC_ACID_xc: Leave R ARACHIDIC ACID xc | Leave ARACHIDIC ACID [cytosol] + Leave_ATP [cytosol] + Leave_WATER [cytosol] => Leave_ADP [cytosol] + Leave ARACHIDIC ACID [compartment x] + Leave_PROTON [cytosol] + Leave_Pi [cytosol] | several | - | - | -
Leave_PROTON_cp: Leave R PROTON cp | 0.25 Leave_ATP [cytosol] + 0.75 Leave_PROTON [cytosol] => 0.25 Leave_ADP [cytosol] + Leave_PROTON [compartment p] + 0.25 Leave_Pi [cytosol] | several | - | - | -
Leave_PROTON_pc: Leave R PROTON pc | 0.25 Leave_ATP [cytosol] + Leave_PROTON [compartment p] => 0.25 Leave_ADP [cytosol] + 1.25 Leave_PROTON [cytosol] + 0.25 Leave_Pi [cytosol] | several | - | - | -
Leave_PROTON_cx: Leave R PROTON cx | 0.25 Leave_ATP [cytosol] + 0.75 Leave_PROTON [cytosol] => 0.25 Leave_ADP [cytosol] + Leave_PROTON [compartment x] + 0.25 Leave_Pi [cytosol] | several | - | - | -
Leave_PROTON_xc: Leave R PROTON xc | 0.25 Leave_ATP [cytosol] + Leave_PROTON [compartment x] => 0.25 Leave_ADP [cytosol] + 1.25 Leave_PROTON [cytosol] + 0.25 Leave_Pi [cytosol] | several | - | - | -
Leave_ATP_ADP_xc: Leave R ATP ADP xc | Leave_ADP [cytosol] + Leave_ATP [compartment x] <=> Leave_ADP [compartment x] + Leave_ATP [cytosol] | several | - | - | -
Leave_PALMITATE_rev_xc: Leave R PALMITATE rev xc | 2 Leave_ATP [cytosol] + Leave_PALMITATE [cytosol] + 2 Leave_WATER [cytosol] => 2 Leave_ADP [cytosol] + Leave_PALMITATE [compartment x] + 2 Leave_PROTON [cytosol] + 2 Leave_Pi [cytosol] | several | - | - | -
Leave_DHAP_Pi_pc: Leave R DHAP Pi pc | Leave_DIHYDROXY-ACETONE-PHOSPHATE [compartment p] + Leave_Pi [cytosol] <=> Leave_DIHYDROXY-ACETONE-PHOSPHATE [cytosol] + Leave_Pi [compartment p] | several | - | - | -
Leave_PEP_Pi_pc: Leave R PEP Pi pc | Leave_PHOSPHO-ENOL-PYRUVATE [compartment p] + Leave_Pi [cytosol] <=> Leave_PHOSPHO-ENOL-PYRUVATE [cytosol] + Leave_Pi [compartment p] | several | - | - | -
Leave_X5P_Pi_pc: Leave R X5P Pi pc | Leave_Pi [cytosol] + Leave_XYLULOSE-5-PHOSPHATE [compartment p] <=> Leave_Pi [compartment p] + Leave_XYLULOSE-5-PHOSPHATE [cytosol] | several | - | - | -
Leave_Pi_H+_cm: Leave R Pi H+ cm | 0.25 Leave_ATP [cytosol] + 0.75 Leave_Pi [cytosol] => 0.25 Leave_ADP [cytosol] + 0.25 Leave_PROTON [cytosol] + Leave_Pi [mitochondrion] | several | - | - | -
Leave_Pi_cx: Leave R Pi cx | 0.25 Leave_ATP [cytosol] + 0.75 Leave_Pi [cytosol] => 0.25 Leave_ADP [cytosol] + 0.25 Leave_PROTON [cytosol] + Leave_Pi [compartment x] | several | - | - | -
Leave_Pi_xc: Leave R Pi xc | 0.25 Leave_ATP [cytosol] + Leave_Pi [compartment x] => 0.25 Leave_ADP [cytosol] + 0.25 Leave_PROTON [cytosol] + 1.25 Leave_Pi [cytosol] | several | - | - | -
Leave_10-FORMYL-THF_cp: Leave R 10-FORMYL-THF cp | Leave_10-FORMYL-THF [cytosol] + 0.25 Leave_ATP [cytosol] => Leave_10-FORMYL-THF [compartment p] + 0.25 Leave_ADP [cytosol] + 0.25 Leave_PROTON [cytosol] + 0.25 Leave_Pi [cytosol] | several | - | - | -
Leave_10-FORMYL-THF_pc: Leave R 10-FORMYL-THF pc | Leave_10-FORMYL-THF [compartment p] + 0.25 Leave_ATP [cytosol] => Leave_10-FORMYL-THF [cytosol] + 0.25 Leave_ADP [cytosol] + 0.25 Leave_PROTON [cytosol] + 0.25 Leave_Pi [cytosol] | several | - | - | -
Leave_2KETOBUTYRYL-TRANS_cm: Leave R 2KETOBUTYRYL-TRANS cm | Leave_3-KETOBUTYRATE [cytosol] + 0.25 Leave_ATP [cytosol] => Leave_3-KETOBUTYRATE [mitochondrion] + 0.25 Leave_ADP [cytosol] + 0.25 Leave_PROTON [cytosol] + 0.25 Leave_Pi [cytosol] | several | - | - | -
Leave_2KETOBUTYRYL-TRANS_mc: Leave R 2KETOBUTYRYL-TRANS mc | Leave_3-KETOBUTYRATE [mitochondrion] + 0.25 Leave_ATP [cytosol] => Leave_3-KETOBUTYRATE [cytosol] + 0.25 Leave_ADP [cytosol] + 0.25 Leave_PROTON [cytosol] + 0.25 Leave_Pi [cytosol] | several | - | - | -
Leave_2OXOBUT-TRANS_cp: Leave R 2OXOBUT-TRANS cp | Leave_2-OXOBUTANOATE [cytosol] + 0.25 Leave_ATP [cytosol] => Leave_2-OXOBUTANOATE [compartment p] + 0.25 Leave_ADP [cytosol] + 0.25 Leave_PROTON [cytosol] + 0.25 Leave_Pi [cytosol] | several | - | - | -
Leave_2OXOBUT-TRANS_pc: Leave R 2OXOBUT-TRANS pc | Leave_2-OXOBUTANOATE [compartment p] + 0.25 Leave_ATP [cytosol] => Leave_2-OXOBUTANOATE [cytosol] + 0.25 Leave_ADP [cytosol] + 0.25 Leave_PROTON [cytosol] + 0.25 Leave_Pi [cytosol] | several | - | - | -
Leave_4-AMINO-BUTYRATE_cm: Leave R 4-AMINO-BUTYRATE cm | Leave_4-AMINO-BUTYRATE [cytosol] + 0.25 Leave_ATP [cytosol] => Leave_4-AMINO-BUTYRATE [mitochondrion] + 0.25 Leave_ADP [cytosol] + 0.25 Leave_PROTON [cytosol] + 0.25 Leave_Pi [cytosol] | several | - | - | -
Leave_4-AMINO-BUTYRATE_mc: Leave R 4-AMINO-BUTYRATE mc | Leave_4-AMINO-BUTYRATE [mitochondrion] + 0.25 Leave_ATP [cytosol] => Leave_4-AMINO-BUTYRATE [cytosol] + 0.25 Leave_ADP [cytosol] + 0.25 Leave_PROTON [cytosol] + 0.25 Leave_Pi [cytosol] | several | - | - | -
Leave_5-METHYL-THF_cp: Leave R 5-METHYL-THF cp | Leave_5-METHYL-THF [cytosol] + 0.25 Leave_ATP [cytosol] => Leave_5-METHYL-THF [compartment p] + 0.25 Leave_ADP [cytosol] + 0.25 Leave_PROTON [cytosol] + 0.25 Leave_Pi [cytosol] | several | - | - | -
Leave_5-METHYL-THF_pc: Leave R 5-METHYL-THF pc | Leave_5-METHYL-THF [compartment p] + 0.25 Leave_ATP [cytosol] => Leave_5-METHYL-THF [cytosol] + 0.25 Leave_ADP [cytosol] + 0.25 Leave_PROTON [cytosol] + 0.25 Leave_Pi [cytosol] | several | - | - | -
Leave_ACETALD_cm: Leave R ACETALD cm | Leave_ACETALD [cytosol] + 0.25 Leave_ATP [cytosol] => Leave_ACETALD [mitochondrion] + 0.25 Leave_ADP [cytosol] + 0.25 Leave_PROTON [cytosol] + 0.25 Leave_Pi [cytosol] | several | - | - | -
Leave_ACETALD_mc: Leave R ACETALD mc | Leave_ACETALD [mitochondrion] + 0.25 Leave_ATP [cytosol] => Leave_ACETALD [cytosol] + 0.25 Leave_ADP [cytosol] + 0.25 Leave_PROTON [cytosol] + 0.25 Leave_Pi [cytosol] | several | - | - | -
Leave_ACET_cm: Leave R ACET cm | Leave_ACET [cytosol] + 0.25 Leave_ATP [cytosol] => Leave_ACET [mitochondrion] + 0.25 Leave_ADP [cytosol] + 0.25 Leave_PROTON [cytosol] + 0.25 Leave_Pi [cytosol] | several | - | - | -
Leave_ACET_mc: Leave R ACET mc | Leave_ACET [mitochondrion] + 0.25 Leave_ATP [cytosol] => Leave_ACET [cytosol] + 0.25 Leave_ADP [cytosol] + 0.25 Leave_PROTON [cytosol] + 0.25 Leave_Pi [cytosol] | several | - | - | -
Leave_ACET_cp: Leave R ACET cp | Leave_ACET [cytosol] + 0.25 Leave_ATP [cytosol] => Leave_ACET [compartment p] + 0.25 Leave_ADP [cytosol] + 0.25 Leave_PROTON [cytosol] + 0.25 Leave_Pi [cytosol] | several | - | - | -
Leave_ACET_pc: Leave R ACET pc | Leave_ACET [compartment p] + 0.25 Leave_ATP [cytosol] => Leave_ACET [cytosol] + 0.25 Leave_ADP [cytosol] + 0.25 Leave_PROTON [cytosol] + 0.25 Leave_Pi [cytosol] | several | - | - | -
Leave_AMP_cp: Leave R AMP cp | Leave_AMP [cytosol] + 0.25 Leave_ATP [cytosol] => 0.25 Leave_ADP [cytosol] + Leave_AMP [compartment p] + 0.25 Leave_PROTON [cytosol] + 0.25 Leave_Pi [cytosol] | several | - | - | -
Leave_AMP_pc: Leave R AMP pc | Leave_AMP [compartment p] + 0.25 Leave_ATP [cytosol] => 0.25 Leave_ADP [cytosol] + Leave_AMP [cytosol] + 0.25 Leave_PROTON [cytosol] + 0.25 Leave_Pi [cytosol] | several | - | - | -
Leave_ARG_cm: Leave R ARG cm | Leave_ARG [cytosol] + 0.25 Leave_ATP [cytosol] => 0.25 Leave_ADP [cytosol] + Leave_ARG [mitochondrion] + 0.25 Leave_PROTON [cytosol] + 0.25 Leave_Pi [cytosol] | several | - | - | -
Leave_ARG_ORNITHINE_mc: Leave R ARG ORNITHINE mc | Leave_ARG [mitochondrion] + Leave_L-ORNITHINE [cytosol] <=> Leave_ARG [cytosol] + Leave_L-ORNITHINE [mitochondrion] | several | - | - | -
Leave_ARG_mc: Leave R ARG mc | Leave_ARG [mitochondrion] + 0.25 Leave_ATP [cytosol] => 0.25 Leave_ADP [cytosol] + Leave_ARG [cytosol] + 0.25 Leave_PROTON [cytosol] + 0.25 Leave_Pi [cytosol] | several | - | - | -
Leave_Alpha-Linolenate_cp: Leave R Alpha-Linolenate cp | 0.25 Leave_ATP [cytosol] + Leave LINOLENIC ACID [cytosol] => 0.25 Leave_ADP [cytosol] + Leave LINOLENIC ACID [compartment p] + 0.25 Leave_PROTON [mitochondrion] + 0.25 Leave_Pi [mitochondrion] | several | - | - | -
Leave_Alpha-Linolenate_pc: Leave R Alpha-Linolenate pc | 0.25 Leave_ATP [cytosol] + Leave LINOLENIC ACID [compartment p] => 0.25 Leave_ADP [cytosol] + 0.25 Leave_PROTON [mitochondrion] + 0.25 Leave_Pi [mitochondrion] + Leave LINOLENIC ACID [cytosol] | several | - | - | -
Leave_CPD-4211_cx: Leave R CPD-4211 cx | 0.25 Leave_ATP [cytosol] + Leave_CPD-4211 [cytosol] => 0.25 Leave_ADP [cytosol] + Leave_CPD-4211 [compartment x] + 0.25 Leave_PROTON [cytosol] + 0.25 Leave_Pi [cytosol] | several | - | - | -
Leave_CPD-4211_xc: Leave R CPD-4211 xc | 0.25 Leave_ATP [cytosol] + Leave_CPD-4211 [compartment x] => 0.25 Leave_ADP [cytosol] + Leave_CPD-4211 [cytosol] + 0.25 Leave_PROTON [cytosol] + 0.25 Leave_Pi [cytosol] | several | - | - | -
Leave_CPD-499_cx: Leave R CPD-499 cx | 0.25 Leave_ATP [cytosol] + Leave_CPD-499 [cytosol] => 0.25 Leave_ADP [cytosol] + Leave_CPD-499 [compartment x] + 0.25 Leave_PROTON [cytosol] + 0.25 Leave_Pi [cytosol] | several | - | - | -
Leave_CPD-499_xc: Leave R CPD-499 xc | 0.25 Leave_ATP [cytosol] + Leave_CPD-499 [compartment x] => 0.25 Leave_ADP [cytosol] + Leave_CPD-499 [cytosol] + 0.25 Leave_PROTON [cytosol] + 0.25 Leave_Pi [cytosol] | several | - | - | -
Leave_CYS_cm: Leave R CYS cm | 0.25 Leave_ATP [cytosol] + Leave_CYS [cytosol] => 0.25 Leave_ADP [cytosol] + Leave_CYS [mitochondrion] + 0.25 Leave_PROTON [cytosol] + 0.25 Leave_Pi [cytosol] | several | - | - | -
Leave_CYS_mc: Leave R CYS mc | 0.25 Leave_ATP [cytosol] + Leave_CYS [mitochondrion] => 0.25 Leave_ADP [cytosol] + Leave_CYS [cytosol] + 0.25 Leave_PROTON [cytosol] + 0.25 Leave_Pi [cytosol] | several | - | - | -
Leave_CYS_cp: Leave R CYS cp | 0.25 Leave_ATP [cytosol] + Leave_CYS [cytosol] => 0.25 Leave_ADP [cytosol] + Leave_CYS [compartment p] + 0.25 Leave_PROTON [cytosol] + 0.25 Leave_Pi [cytosol] | several | - | - | -
Leave_CYS_pc: Leave R CYS pc | 0.25 Leave_ATP [cytosol] + Leave_CYS [compartment p] => 0.25 Leave_ADP [cytosol] + Leave_CYS [cytosol] + 0.25 Leave_PROTON [cytosol] + 0.25 Leave_Pi [cytosol] | several | - | - | -
Leave_DELTA3-ISOPENTENYL-PP_cp: Leave R DELTA3-ISOPENTENYL-PP cp | 0.25 Leave_ATP [cytosol] + Leave_DELTA3-ISOPENTENYL-PP [cytosol] => 0.25 Leave_ADP [cytosol] + Leave_DELTA3-ISOPENTENYL-PP [compartment p] + 0.25 Leave_PROTON [cytosol] + 0.25 Leave_Pi [cytosol] | several | - | - | -
Leave_DELTA3-ISOPENTENYL-PP_pc: Leave R DELTA3-ISOPENTENYL-PP pc | 0.25 Leave_ATP [cytosol] + Leave_DELTA3-ISOPENTENYL-PP [compartment p] => 0.25 Leave_ADP [cytosol] + Leave_DELTA3-ISOPENTENYL-PP [cytosol] + 0.25 Leave_PROTON [cytosol] + 0.25 Leave_Pi [cytosol] | several | - | - | -
Leave_DELTA3-ISOPENTENYL-PP_cx: Leave R DELTA3-ISOPENTENYL-PP cx | 0.25 Leave_ATP [cytosol] + Leave_DELTA3-ISOPENTENYL-PP [cytosol] => 0.25 Leave_ADP [cytosol] + Leave_DELTA3-ISOPENTENYL-PP [compartment x] + 0.25 Leave_PROTON [cytosol] + 0.25 Leave_Pi [cytosol] | several | - | - | -
Leave_DELTA3-ISOPENTENYL-PP_xc: Leave R DELTA3-ISOPENTENYL-PP xc | 0.25 Leave_ATP [cytosol] + Leave_DELTA3-ISOPENTENYL-PP [compartment x] => 0.25 Leave_ADP [cytosol] + Leave_DELTA3-ISOPENTENYL-PP [cytosol] + 0.25 Leave_PROTON [cytosol] + 0.25 Leave_Pi [cytosol] | several | - | - | -
Leave_DI-H-OROTATE_cp: Leave R DI-H-OROTATE cp | 0.25 Leave_ATP [cytosol] + Leave_DI-H-OROTATE [cytosol] => 0.25 Leave_ADP [cytosol] + Leave_DI-H-OROTATE [compartment p] + 0.25 Leave_PROTON [cytosol] + 0.25 Leave_Pi [cytosol] | several | - | - | -
Leave_DI-H-OROTATE_pc: Leave R DI-H-OROTATE pc | 0.25 Leave_ATP [cytosol] + Leave_DI-H-OROTATE [compartment p] => 0.25 Leave_ADP [cytosol] + Leave_DI-H-OROTATE [cytosol] + 0.25 Leave_PROTON [cytosol] + 0.25 Leave_Pi [cytosol] | several | - | - | -
Leave_DUMP_cm: Leave R DUMP cm | 0.25 Leave_ATP [cytosol] + Leave_DUMP [cytosol] => 0.25 Leave_ADP [cytosol] + Leave_DUMP [mitochondrion] + 0.25 Leave_PROTON [cytosol] + 0.25 Leave_Pi [cytosol] | several | - | - | -
Leave_DUMP_mc: Leave R DUMP mc | 0.25 Leave_ATP [cytosol] + Leave_DUMP [mitochondrion] => 0.25 Leave_ADP [cytosol] + Leave_DUMP [cytosol] + 0.25 Leave_PROTON [cytosol] + 0.25 Leave_Pi [cytosol] | several | - | - | -
Leave_FORMATE_cp: Leave R FORMATE cp | 0.25 Leave_ATP [cytosol] + Leave_FORMATE [cytosol] => 0.25 Leave_ADP [cytosol] + Leave_FORMATE [compartment p] + 0.25 Leave_PROTON [cytosol] + 0.25 Leave_Pi [cytosol] | several | - | - | -
Leave_FORMATE_pc: Leave R FORMATE pc | 0.25 Leave_ATP [cytosol] + Leave_FORMATE [compartment p] => 0.25 Leave_ADP [cytosol] + Leave_FORMATE [cytosol] + 0.25 Leave_PROTON [cytosol] + 0.25 Leave_Pi [cytosol] | several | - | - | -
Leave_FUM_cp: Leave R FUM cp | 0.25 Leave_ATP [cytosol] + Leave_FUM [cytosol] => 0.25 Leave_ADP [cytosol] + Leave_FUM [compartment p] + 0.25 Leave_PROTON [cytosol] + 0.25 Leave_Pi [cytosol] | several | - | - | -
Leave_FUM_pc: Leave R FUM pc | 0.25 Leave_ATP [cytosol] + Leave_FUM [compartment p] => 0.25 Leave_ADP [cytosol] + Leave_FUM [cytosol] + 0.25 Leave_PROTON [cytosol] + 0.25 Leave_Pi [cytosol] | several | - | - | -
Leave_GLT_cx: Leave R GLT cx | 0.25 Leave_ATP [cytosol] + Leave_GLT [cytosol] => 0.25 Leave_ADP [cytosol] + Leave_GLT [compartment x] + 0.25 Leave_PROTON [cytosol] + 0.25 Leave_Pi [cytosol] | several | - | - | -
Leave_GLT_xc: Leave R GLT xc | 0.25 Leave_ATP [cytosol] + Leave_GLT [compartment x] => 0.25 Leave_ADP [cytosol] + Leave_GLT [cytosol] + 0.25 Leave_PROTON [cytosol] + 0.25 Leave_Pi [cytosol] | several | - | - | -
Leave_GLN_GLU_mc: Leave R GLN GLU mc | Leave_GLN [mitochondrion] + Leave_GLT [cytosol] <=> Leave_GLN [cytosol] + Leave_GLT [mitochondrion] | several | - | - | -
Leave_GLN_GLU_pc: Leave R GLN GLU pc | Leave_GLN [compartment p] + Leave_GLT [cytosol] <=> Leave_GLN [cytosol] + Leave_GLT [compartment p] | several | - | - | -
Leave_GLT_MAL_pc: Leave R GLT MAL pc | Leave_GLT [compartment p] + Leave_MAL [cytosol] <=> Leave_GLT [cytosol] + Leave_MAL [compartment p] | several | - | - | -
Leave_PRO_GLU_mc: Leave R PRO GLU mc | Leave_GLT [cytosol] + Leave_PRO [mitochondrion] <=> Leave_GLT [mitochondrion] + Leave_PRO [cytosol] | several | - | - | -
Leave_PRO_cm: Leave R PRO cm | 0.25 Leave_ATP [cytosol] + Leave_PRO [cytosol] => 0.25 Leave_ADP [cytosol] + 0.25 Leave_PROTON [cytosol] + Leave_PRO [mitochondrion] + 0.25 Leave_Pi [cytosol] | several | - | - | -
Leave_PRO_mc: Leave R PRO mc | 0.25 Leave_ATP [cytosol] + Leave_PRO [mitochondrion] => 0.25 Leave_ADP [cytosol] + 0.25 Leave_PROTON [cytosol] + Leave_PRO [cytosol] + 0.25 Leave_Pi [cytosol] | several | - | - | -
Leave_PRO_cp: Leave R PRO cp | 0.25 Leave_ATP [cytosol] + Leave_PRO [cytosol] => 0.25 Leave_ADP [cytosol] + 0.25 Leave_PROTON [cytosol] + Leave_PRO [compartment p] + 0.25 Leave_Pi [cytosol] | several | - | - | -
Leave_PRO_pc: Leave R PRO pc | 0.25 Leave_ATP [cytosol] + Leave_PRO [compartment p] => 0.25 Leave_ADP [cytosol] + 0.25 Leave_PROTON [cytosol] + Leave_PRO [cytosol] + 0.25 Leave_Pi [cytosol] | several | - | - | -
Leave_GLYCERATE_cp: Leave R GLYCERATE cp | 0.25 Leave_ATP [cytosol] + Leave_GLYCERATE [cytosol] => 0.25 Leave_ADP [cytosol] + Leave_GLYCERATE [compartment p] + 0.25 Leave_PROTON [cytosol] + 0.25 Leave_Pi [cytosol] | several | - | - | -
Leave_GLYCERATE_pc: Leave R GLYCERATE pc | 0.25 Leave_ATP [cytosol] + Leave_GLYCERATE [compartment p] => 0.25 Leave_ADP [cytosol] + Leave_GLYCERATE [cytosol] + 0.25 Leave_PROTON [cytosol] + 0.25 Leave_Pi [cytosol] | several | - | - | -
Leave_Glycerate_cx: Leave R Glycerate cx | 0.25 Leave_ATP [cytosol] + Leave_GLYCERATE [cytosol] => 0.25 Leave_ADP [cytosol] + Leave_GLYCERATE [compartment x] + 0.25 Leave_PROTON [cytosol] + 0.25 Leave_Pi [cytosol] | several | - | - | -
Leave_Glycerate_xc: Leave R Glycerate xc | 0.25 Leave_ATP [cytosol] + Leave_GLYCERATE [compartment x] => 0.25 Leave_ADP [cytosol] + Leave_GLYCERATE [cytosol] + 0.25 Leave_PROTON [cytosol] + 0.25 Leave_Pi [cytosol] | several | - | - | -
Leave_GLYOX_cp: Leave R GLYOX cp | 0.25 Leave_ATP [cytosol] + Leave_GLYOX [cytosol] => 0.25 Leave_ADP [cytosol] + Leave_GLYOX [compartment p] + 0.25 Leave_PROTON [cytosol] + 0.25 Leave_Pi [cytosol] | several | - | - | -
Leave_GLYOX_pc: Leave R GLYOX pc | 0.25 Leave_ATP [cytosol] + Leave_GLYOX [compartment p] => 0.25 Leave_ADP [cytosol] + Leave_GLYOX [cytosol] + 0.25 Leave_PROTON [cytosol] + 0.25 Leave_Pi [cytosol] | several | - | - | -
Leave_GLYOX_cx: Leave R GLYOX cx | 0.25 Leave_ATP [cytosol] + Leave_GLYOX [cytosol] => 0.25 Leave_ADP [cytosol] + Leave_GLYOX [compartment x] + 0.25 Leave_PROTON [cytosol] + 0.25 Leave_Pi [cytosol] | several | - | - | -
Leave_GLYOX_xc: Leave R GLYOX xc | 0.25 Leave_ATP [cytosol] + Leave_GLYOX [compartment x] => 0.25 Leave_ADP [cytosol] + Leave_GLYOX [cytosol] + 0.25 Leave_PROTON [cytosol] + 0.25 Leave_Pi [cytosol] | several | - | - | -
Leave_OAA_MAL_mc: Leave R OAA MAL mc | Leave_MAL [cytosol] + Leave OXALACETIC ACID [mitochondrion] <=> Leave_MAL [mitochondrion] + Leave OXALACETIC ACID [cytosol] | several | - | - | -
Leave_OAA_cx: Leave R OAA cx | 0.25 Leave_ATP [cytosol] + Leave OXALACETIC ACID [cytosol] => 0.25 Leave_ADP [cytosol] + Leave OXALACETIC ACID [compartment x] + 0.25 Leave_PROTON [cytosol] + 0.25 Leave_Pi [cytosol] | several | - | - | -
Leave_OAA_xc: Leave R OAA xc | 0.25 Leave_ATP [cytosol] + Leave OXALACETIC ACID [compartment x] => 0.25 Leave_ADP [cytosol] + Leave OXALACETIC ACID [cytosol] + 0.25 Leave_PROTON [cytosol] + 0.25 Leave_Pi [cytosol] | several | - | - | -
Leave_MAL_cx: Leave R MAL cx | 0.25 Leave_ATP [cytosol] + Leave_MAL [cytosol] => 0.25 Leave_ADP [cytosol] + Leave_MAL [compartment x] + 0.25 Leave_PROTON [cytosol] + 0.25 Leave_Pi [cytosol] | several | - | - | -
Leave_MAL_xc: Leave R MAL xc | 0.25 Leave_ATP [cytosol] + Leave_MAL [compartment x] => 0.25 Leave_ADP [cytosol] + Leave_MAL [cytosol] + 0.25 Leave_PROTON [cytosol] + 0.25 Leave_Pi [cytosol] | several | - | - | -
Leave_ASCORBATE_CPD-330_mc: Leave R ASCORBATE CPD-330 mc | Leave_ASCORBATE [mitochondrion] + Leave_CPD-330 [cytosol] <=> Leave_ASCORBATE [cytosol] + Leave_CPD-330 [mitochondrion] | several | - | - | -
Leave_CO2_mc: Leave R CO2 mc | Leave_CARBON-DIOXIDE [mitochondrion] <=> Leave_CARBON-DIOXIDE [cytosol] | several | - | - | -
Leave_CO2_pc: Leave R CO2 pc | Leave_CARBON-DIOXIDE [compartment p] <=> Leave_CARBON-DIOXIDE [cytosol] | several | - | - | -
Leave_CO2_xc: Leave R CO2 xc | Leave_CARBON-DIOXIDE [compartment x] <=> Leave_CARBON-DIOXIDE [cytosol] | several | - | - | -
Leave_GAP_3PGA_pc: Leave R GAP 3PGA pc | Leave_G3P [cytosol] + Leave_GAP [compartment p] <=> Leave_G3P [compartment p] + Leave_GAP [cytosol] | several | - | - | -
Leave_GLUTACONYL-COA_CO-A_mc: Leave R GLUTACONYL-COA CO-A mc | Leave_CO-A [cytosol] + Leave_GLUTACONYL-COA [mitochondrion] <=> Leave_CO-A [mitochondrion] + Leave_GLUTACONYL-COA [cytosol] | several | - | - | -
Leave_GLUTACONYL-COA_CO-A_xc: Leave R GLUTACONYL-COA CO-A xc | Leave_CO-A [cytosol] + Leave_GLUTACONYL-COA [compartment x] <=> Leave_CO-A [compartment x] + Leave_GLUTACONYL-COA [cytosol] | several | - | - | -
Leave_H2O_pc: Leave R H2O pc | Leave_WATER [compartment p] <=> Leave_WATER [cytosol] | several | - | - | -
Leave_H2O_xc: Leave R H2O xc | Leave_WATER [compartment x] <=> Leave_WATER [cytosol] | several | - | - | -
Leave_O2_mc: Leave R O2 mc | Leave_OXYGEN-MOLECULE [mitochondrion] <=> Leave_OXYGEN-MOLECULE [cytosol] | several | - | - | -
Leave_O2_pc: Leave R O2 pc | Leave_OXYGEN-MOLECULE [compartment p] <=> Leave_OXYGEN-MOLECULE [cytosol] | several | - | - | -
Leave_O2_xc: Leave R O2 xc | Leave_OXYGEN-MOLECULE [compartment x] <=> Leave_OXYGEN-MOLECULE [cytosol] | several | - | - | -
Leave_SAM_SHAC_pc: Leave R SAM SHAC pc | Leave_ADENOSYL-HOMO-CYS [cytosol] + Leave_S-ADENOSYLMETHIONINE [compartment p] <=> Leave_ADENOSYL-HOMO-CYS [compartment p] + Leave_S-ADENOSYLMETHIONINE [cytosol] | several | - | - | -
Leave_UBIQUINONE_UBIQUINOL_mc: Leave R UBIQUINONE UBIQUINOL mc | Leave_Ubiquinols [cytosol] + Leave_Ubiquinones [mitochondrion] <=> Leave_Ubiquinols [mitochondrion] + Leave_Ubiquinones [cytosol] | several | - | - | -
Root_2KG-2K-ADIPATE_mc: Root R 2KG-2K-ADIPATE mc | Root_2-KETOGLUTARATE [mitochondrion] + Root_2K-ADIPATE [cytosol] <=> Root_2-KETOGLUTARATE [cytosol] + Root_2K-ADIPATE [mitochondrion] | several | - | - | -
Root_2KG_CIT_mc: Root R 2KG CIT mc | Root_2-KETOGLUTARATE [mitochondrion] + Root_CIT [cytosol] + Root_PROTON [cytosol] <=> Root_2-KETOGLUTARATE [cytosol] + Root_CIT [mitochondrion] + Root_PROTON [mitochondrion] | several | - | - | -
Root_CIT_ACONITATE_mc: Root R CIT ACONITATE mc | Root_CIS-ACONITATE [cytosol] + Root_CIT [mitochondrion] <=> Root_CIS-ACONITATE [mitochondrion] + Root_CIT [cytosol] | several | - | - | -
Root_MAL_CIT_mc: Root R MAL CIT mc | Root_CIT [cytosol] + Root_MAL [mitochondrion] + Root_PROTON [cytosol] <=> Root_CIT [mitochondrion] + Root_MAL [cytosol] + Root_PROTON [mitochondrion] | several | - | - | -
Root_SUC_CIT_mc: Root R SUC CIT mc | Root_CIT [cytosol] + Root_PROTON [cytosol] + Root_SUC [mitochondrion] <=> Root_CIT [mitochondrion] + Root_PROTON [mitochondrion] + Root_SUC [cytosol] | several | - | - | -
Root_OAA_ACONITATE_mc: Root R OAA ACONITATE mc | Root_CIS-ACONITATE [cytosol] + Root OXALACETIC ACID [mitochondrion] + Root_PROTON [cytosol] <=> Root_CIS-ACONITATE [mitochondrion] + Root OXALACETIC ACID [cytosol] + Root_PROTON [mitochondrion] | several | - | - | -
Root_PROTON_mc: Root R PROTON mc | 0.25 Root_ATP [cytosol] + Root_PROTON [mitochondrion] => 0.25 Root_ADP [cytosol] + 1.25 Root_PROTON [cytosol] + 0.25 Root_Pi [cytosol] | several | - | - | -
Root_Pi_H+_pc: Root R Pi H+ pc | Root_PROTON [compartment p] + Root_Pi [compartment p] <=> Root_PROTON [cytosol] + Root_Pi [cytosol] | several | - | - | -
Root_PROTON_cm: Root R PROTON cm | 0.25 Root_ATP [cytosol] + 0.75 Root_PROTON [cytosol] => 0.25 Root_ADP [cytosol] + Root_PROTON [mitochondrion] + 0.25 Root_Pi [cytosol] | several | - | - | -
Root_ATP_ADP_Pi_pc: Root R ATP ADP Pi pc | Root_ADP [cytosol] + Root_ATP [compartment p] + Root_Pi [cytosol] <=> Root_ADP [compartment p] + Root_ATP [cytosol] + Root_Pi [compartment p] | several | - | - | -
Root_AMP_ATP_xc: Root R AMP ATP xc | Root_AMP [compartment x] + Root_ATP [cytosol] <=> Root_AMP [cytosol] + Root_ATP [compartment x] | several | - | - | -
Root_ATP_AMP_mc: Root R ATP AMP mc | Root_AMP [cytosol] + Root_ATP [mitochondrion] <=> Root_AMP [mitochondrion] + Root_ATP [cytosol] | several | - | - | -
Root_ATP_ADP_mc: Root R ATP ADP mc | Root_ADP [cytosol] + Root_ATP [mitochondrion] <=> Root_ADP [mitochondrion] + Root_ATP [cytosol] | several | - | - | -
Root_ATP_ADP_xc: Root R ATP ADP xc | Root_ADP [cytosol] + Root_ATP [compartment x] <=> Root_ADP [compartment x] + Root_ATP [cytosol] | several | - | - | -
Root_10-FORMYL-THF_cp: Root R 10-FORMYL-THF cp | Root_10-FORMYL-THF [cytosol] + 0.25 Root_ATP [cytosol] => Root_10-FORMYL-THF [compartment p] + 0.25 Root_ADP [cytosol] + 0.25 Root_PROTON [cytosol] + 0.25 Root_Pi [cytosol] | several | - | - | -
Root_PROTON_cp: Root R PROTON cp | 0.25 Root_ATP [cytosol] + 0.75 Root_PROTON [cytosol] => 0.25 Root_ADP [cytosol] + Root_PROTON [compartment p] + 0.25 Root_Pi [cytosol] | several | - | - | -
Root_PROTON_pc: Root R PROTON pc | 0.25 Root_ATP [cytosol] + Root_PROTON [compartment p] => 0.25 Root_ADP [cytosol] + 1.25 Root_PROTON [cytosol] + 0.25 Root_Pi [cytosol] | several | - | - | -
Root_PROTON_cx: Root R PROTON cx | 0.25 Root_ATP [cytosol] + 0.75 Root_PROTON [cytosol] => 0.25 Root_ADP [cytosol] + Root_PROTON [compartment x] + 0.25 Root_Pi [cytosol] | several | - | - | -
Root_PROTON_xc: Root R PROTON xc | 0.25 Root_ATP [cytosol] + Root_PROTON [compartment x] => 0.25 Root_ADP [cytosol] + 1.25 Root_PROTON [cytosol] + 0.25 Root_Pi [cytosol] | several | - | - | -
Root_G6P_Pi_pc: Root R G6P Pi pc | Root_GLC-6-P [compartment p] + Root_Pi [cytosol] <=> Root_GLC-6-P [cytosol] + Root_Pi [compartment p] | several | - | - | -
Root_GAP_Pi_pc: Root R GAP Pi pc | Root_GAP [compartment p] + Root_Pi [cytosol] <=> Root_GAP [cytosol] + Root_Pi [compartment p] | several | - | - | -
Root_PEP_Pi_pc: Root R PEP Pi pc | Root_PHOSPHO-ENOL-PYRUVATE [compartment p] + Root_Pi [cytosol] <=> Root_PHOSPHO-ENOL-PYRUVATE [cytosol] + Root_Pi [compartment p] | several | - | - | -
Root_X5P_Pi_pc: Root R X5P Pi pc | Root_Pi [cytosol] + Root_XYLULOSE-5-PHOSPHATE [compartment p] <=> Root_Pi [compartment p] + Root_XYLULOSE-5-PHOSPHATE [cytosol] | several | - | - | -
Root_MAL_Pi_mc: Root R MAL Pi mc | Root_MAL [mitochondrion] + Root_Pi [cytosol] <=> Root_MAL [cytosol] + Root_Pi [mitochondrion] | several | - | - | -
Root_2KG_MAL_pc: Root R 2KG MAL pc | Root_2-KETOGLUTARATE [compartment p] + Root_MAL [cytosol] <=> Root_2-KETOGLUTARATE [cytosol] + Root_MAL [compartment p] | several | - | - | -
Root_2-KETOGLUTARATE_cx: Root R 2-KETOGLUTARATE cx | Root_2-KETOGLUTARATE [cytosol] + 0.25 Root_ATP [cytosol] => Root_2-KETOGLUTARATE [compartment x] + 0.25 Root_ADP [cytosol] + 0.25 Root_PROTON [cytosol] + 0.25 Root_Pi [cytosol] | several | - | - | -
Root_2-KETOGLUTARATE_xc: Root R 2-KETOGLUTARATE xc | Root_2-KETOGLUTARATE [compartment x] + 0.25 Root_ATP [cytosol] => Root_2-KETOGLUTARATE [cytosol] + 0.25 Root_ADP [cytosol] + 0.25 Root_PROTON [cytosol] + 0.25 Root_Pi [cytosol] | several | - | - | -
Root_OAA_Pi_mc: Root R OAA Pi mc | Root OXALACETIC ACID [mitochondrion] + Root_Pi [cytosol] <=> Root OXALACETIC ACID [cytosol] + Root_Pi [mitochondrion] | several | - | - | -
Root_OAA_SUC_mc: Root R OAA SUC mc | Root OXALACETIC ACID [mitochondrion] + Root_SUC [cytosol] <=> Root OXALACETIC ACID [cytosol] + Root_SUC [mitochondrion] | several | - | - | -
Root_SUC_FUM_mc: Root R SUC FUM mc | Root_FUM [cytosol] + Root_SUC [mitochondrion] <=> Root_FUM [mitochondrion] + Root_SUC [cytosol] | several | - | - | -
Root_OAA_cx: Root R OAA cx | 0.25 Root_ATP [cytosol] + Root OXALACETIC ACID [cytosol] => 0.25 Root_ADP [cytosol] + Root OXALACETIC ACID [compartment x] + 0.25 Root_PROTON [cytosol] + 0.25 Root_Pi [cytosol] | several | - | - | -
Root_OAA_xc: Root R OAA xc | 0.25 Root_ATP [cytosol] + Root OXALACETIC ACID [compartment x] => 0.25 Root_ADP [cytosol] + Root OXALACETIC ACID [cytosol] + 0.25 Root_PROTON [cytosol] + 0.25 Root_Pi [cytosol] | several | - | - | -
Root_Pi_H+_cm: Root R Pi H+ cm | 0.25 Root_ATP [cytosol] + 0.75 Root_Pi [cytosol] => 0.25 Root_ADP [cytosol] + 0.25 Root_PROTON [cytosol] + Root_Pi [mitochondrion] | several | - | - | -
Root_Pi_H+_mc: Root R Pi H+ mc | 0.25 Root_ATP [cytosol] + Root_Pi [mitochondrion] => 0.25 Root_ADP [cytosol] + 0.25 Root_PROTON [cytosol] + 1.25 Root_Pi [cytosol] | several | - | - | -
Root_Pi_cx: Root R Pi cx | 0.25 Root_ATP [cytosol] + 0.75 Root_Pi [cytosol] => 0.25 Root_ADP [cytosol] + 0.25 Root_PROTON [cytosol] + Root_Pi [compartment x] | several | - | - | -
Root_Pi_xc: Root R Pi xc | 0.25 Root_ATP [cytosol] + Root_Pi [compartment x] => 0.25 Root_ADP [cytosol] + 0.25 Root_PROTON [cytosol] + 1.25 Root_Pi [cytosol] | several | - | - | -
Root_GLT_MAL_pc: Root R GLT MAL pc | Root_GLT [compartment p] + Root_MAL [cytosol] <=> Root_GLT [cytosol] + Root_MAL [compartment p] | several | - | - | -
Root_GLN_GLU_mc: Root R GLN GLU mc | Root_GLN [mitochondrion] + Root_GLT [cytosol] <=> Root_GLN [cytosol] + Root_GLT [mitochondrion] | several | - | - | -
Root_GLN_GLU_pc: Root R GLN GLU pc | Root_GLN [compartment p] + Root_GLT [cytosol] <=> Root_GLN [cytosol] + Root_GLT [compartment p] | several | - | - | -
Root_L-ASPARTATE_GLU_mc: Root R L-ASPARTATE GLU mc | Root_GLT [cytosol] + Root_L-ASPARTATE [mitochondrion] <=> Root_GLT [mitochondrion] + Root_L-ASPARTATE [cytosol] | several | - | - | -
Root_L-ASPARTATE_cp: Root R L-ASPARTATE cp | 0.25 Root_ATP [cytosol] + Root_L-ASPARTATE [cytosol] => 0.25 Root_ADP [cytosol] + Root_L-ASPARTATE [compartment p] + 0.25 Root_PROTON [cytosol] + 0.25 Root_Pi [cytosol] | several | - | - | -
Root_L-ASPARTATE_pc: Root R L-ASPARTATE pc | 0.25 Root_ATP [cytosol] + Root_L-ASPARTATE [compartment p] => 0.25 Root_ADP [cytosol] + Root_L-ASPARTATE [cytosol] + 0.25 Root_PROTON [cytosol] + 0.25 Root_Pi [cytosol] | several | - | - | -
Root_L-ASPARTATE_cx: Root R L-ASPARTATE cx | 0.25 Root_ATP [cytosol] + Root_L-ASPARTATE [cytosol] => 0.25 Root_ADP [cytosol] + Root_L-ASPARTATE [compartment x] + 0.25 Root_PROTON [cytosol] + 0.25 Root_Pi [cytosol] | several | - | - | -
Root_L-ASPARTATE_xc: Root R L-ASPARTATE xc | 0.25 Root_ATP [cytosol] + Root_L-ASPARTATE [compartment x] => 0.25 Root_ADP [cytosol] + Root_L-ASPARTATE [cytosol] + 0.25 Root_PROTON [cytosol] + 0.25 Root_Pi [cytosol] | several | - | - | -
Root_GLT_cx: Root R GLT cx | 0.25 Root_ATP [cytosol] + Root_GLT [cytosol] => 0.25 Root_ADP [cytosol] + Root_GLT [compartment x] + 0.25 Root_PROTON [cytosol] + 0.25 Root_Pi [cytosol] | several | - | - | -
Root_GLT_xc: Root R GLT xc | 0.25 Root_ATP [cytosol] + Root_GLT [compartment x] => 0.25 Root_ADP [cytosol] + Root_GLT [cytosol] + 0.25 Root_PROTON [cytosol] + 0.25 Root_Pi [cytosol] | several | - | - | -
Root_MAL_cx: Root R MAL cx | 0.25 Root_ATP [cytosol] + Root_MAL [cytosol] => 0.25 Root_ADP [cytosol] + Root_MAL [compartment x] + 0.25 Root_PROTON [cytosol] + 0.25 Root_Pi [cytosol] | several | - | - | -
Root_MAL_xc: Root R MAL xc | 0.25 Root_ATP [cytosol] + Root_MAL [compartment x] => 0.25 Root_ADP [cytosol] + Root_MAL [cytosol] + 0.25 Root_PROTON [cytosol] + 0.25 Root_Pi [cytosol] | several | - | - | -
Root_10-FORMYL-THF_pc: Root R 10-FORMYL-THF pc | Root_10-FORMYL-THF [compartment p] + 0.25 Root_ATP [cytosol] => Root_10-FORMYL-THF [cytosol] + 0.25 Root_ADP [cytosol] + 0.25 Root_PROTON [cytosol] + 0.25 Root_Pi [cytosol] | several | - | - | -
Root_2KETOBUTYRYL-TRANS_cm: Root R 2KETOBUTYRYL-TRANS cm | Root_3-KETOBUTYRATE [cytosol] + 0.25 Root_ATP [cytosol] => Root_3-KETOBUTYRATE [mitochondrion] + 0.25 Root_ADP [cytosol] + 0.25 Root_PROTON [cytosol] + 0.25 Root_Pi [cytosol] | several | - | - | -
Root_2KETOBUTYRYL-TRANS_mc: Root R 2KETOBUTYRYL-TRANS mc | Root_3-KETOBUTYRATE [mitochondrion] + 0.25 Root_ATP [cytosol] => Root_3-KETOBUTYRATE [cytosol] + 0.25 Root_ADP [cytosol] + 0.25 Root_PROTON [cytosol] + 0.25 Root_Pi [cytosol] | several | - | - | -
Root_2OXOBUT-TRANS_cp: Root R 2OXOBUT-TRANS cp | Root_2-OXOBUTANOATE [cytosol] + 0.25 Root_ATP [cytosol] => Root_2-OXOBUTANOATE [compartment p] + 0.25 Root_ADP [cytosol] + 0.25 Root_PROTON [cytosol] + 0.25 Root_Pi [cytosol] | several | - | - | -
Root_2OXOBUT-TRANS_pc: Root R 2OXOBUT-TRANS pc | Root_2-OXOBUTANOATE [compartment p] + 0.25 Root_ATP [cytosol] => Root_2-OXOBUTANOATE [cytosol] + 0.25 Root_ADP [cytosol] + 0.25 Root_PROTON [cytosol] + 0.25 Root_Pi [cytosol] | several | - | - | -
Root_4-AMINO-BUTYRATE_cm: Root R 4-AMINO-BUTYRATE cm | Root_4-AMINO-BUTYRATE [cytosol] + 0.25 Root_ATP [cytosol] => Root_4-AMINO-BUTYRATE [mitochondrion] + 0.25 Root_ADP [cytosol] + 0.25 Root_PROTON [cytosol] + 0.25 Root_Pi [cytosol] | several | - | - | -
Root_4-AMINO-BUTYRATE_mc: Root R 4-AMINO-BUTYRATE mc | Root_4-AMINO-BUTYRATE [mitochondrion] + 0.25 Root_ATP [cytosol] => Root_4-AMINO-BUTYRATE [cytosol] + 0.25 Root_ADP [cytosol] + 0.25 Root_PROTON [cytosol] + 0.25 Root_Pi [cytosol] | several | - | - | -
Root_5-METHYL-THF_cp: Root R 5-METHYL-THF cp | Root_5-METHYL-THF [cytosol] + 0.25 Root_ATP [cytosol] => Root_5-METHYL-THF [compartment p] + 0.25 Root_ADP [cytosol] + 0.25 Root_PROTON [cytosol] + 0.25 Root_Pi [cytosol] | several | - | - | -
Root_5-METHYL-THF_pc: Root R 5-METHYL-THF pc | Root_5-METHYL-THF [compartment p] + 0.25 Root_ATP [cytosol] => Root_5-METHYL-THF [cytosol] + 0.25 Root_ADP [cytosol] + 0.25 Root_PROTON [cytosol] + 0.25 Root_Pi [cytosol] | several | - | - | -
Root_ACETALD_cm: Root R ACETALD cm | Root_ACETALD [cytosol] + 0.25 Root_ATP [cytosol] => Root_ACETALD [mitochondrion] + 0.25 Root_ADP [cytosol] + 0.25 Root_PROTON [cytosol] + 0.25 Root_Pi [cytosol] | several | - | - | -
Root_ACETALD_mc: Root R ACETALD mc | Root_ACETALD [mitochondrion] + 0.25 Root_ATP [cytosol] => Root_ACETALD [cytosol] + 0.25 Root_ADP [cytosol] + 0.25 Root_PROTON [cytosol] + 0.25 Root_Pi [cytosol] | several | - | - | -
Root_ACET_cm: Root R ACET cm | Root_ACET [cytosol] + 0.25 Root_ATP [cytosol] => Root_ACET [mitochondrion] + 0.25 Root_ADP [cytosol] + 0.25 Root_PROTON [cytosol] + 0.25 Root_Pi [cytosol] | several | - | - | -
Root_ACET_mc: Root R ACET mc | Root_ACET [mitochondrion] + 0.25 Root_ATP [cytosol] => Root_ACET [cytosol] + 0.25 Root_ADP [cytosol] + 0.25 Root_PROTON [cytosol] + 0.25 Root_Pi [cytosol] | several | - | - | -
Root_ACET_cp: Root R ACET cp | Root_ACET [cytosol] + 0.25 Root_ATP [cytosol] => Root_ACET [compartment p] + 0.25 Root_ADP [cytosol] + 0.25 Root_PROTON [cytosol] + 0.25 Root_Pi [cytosol] | several | - | - | -
Root_ACET_pc: Root R ACET pc | Root_ACET [compartment p] + 0.25 Root_ATP [cytosol] => Root_ACET [cytosol] + 0.25 Root_ADP [cytosol] + 0.25 Root_PROTON [cytosol] + 0.25 Root_Pi [cytosol] | several | - | - | -
Root_ACET_cx: Root R ACET cx | Root_ACET [cytosol] + 0.25 Root_ATP [cytosol] => Root_ACET [compartment x] + 0.25 Root_ADP [cytosol] + 0.25 Root_PROTON [cytosol] + 0.25 Root_Pi [cytosol] | several | - | - | -